One subsystem of Gut microbiome atlas model msp_0223, a genome-scale metabolic model of [Clostridium] sp. L2-50 (metagenomic species pangenome msp_0223): 5 reactions.
The model file names no subsystems; reactions are grouped by the subsystem or pathway that their identifiers have in BiGG, VMH, KEGG or MetaCyc, so a group may be only a fragment of its pathway.

reaction | equation | compartment | EC | gene rule | PMID
CTP:3-deoxy-D-manno-octulosonate cytidylyltransferase | CTP + KDO => PPi + CMP-KDO | cytosol | 2.7.7.38 | - | -
sedoheptulose 7-phosphate isomerase | Sedoheptulose7-phosphate <=> D-Glycero-D-manno-heptose7-phosphate | cytosol | 5.-.-.- | - | -
D-glycero-D-manno-heptose 1,7-bisphosphate phosphatase | H2O + D-Glycero-D-manno-heptose1-7-bisphosphate => Phosphate + H+ + D-Glycero-D-manno-heptose1-phosphate | cytosol | 3.1.-.- | - | -
UDP-3-O-(3-hydroxymyristoyl)glucosamine acyltransferase | UDP-3-O-(beta-hydroxymyristoyl)-D-glucosamine + HMA => H+ + UDP-2,3-bis(3-hydroxytetradecanoyl)glucosamine + ACP | cytosol | 2.3.1.- | - | -
Endotoxin Synthesis (lauroyl transferase) | kdo2-lipid iva + Dodecanoyl-ACP => Lauroyl-KDO2-lipid IV(A) + ACP | cytosol | 2.3.1.- | - | -

Subsystem: Lipopolysaccharide biosynthesis